Nucleotide excision repair - Serratia sp. AS13
KEGG pathway sra03420
Organism: Serratia sp. AS13 (Prokaryotes > Bacteria > Enterobacteria > Serratia)
Projected from a reference pathway through KEGG orthologs, so not all of it need apply to this organism.
Class: Genetic Information Processing > Replication and repair

[Genes]
  SerAS13_1950: transcription-repair coupling factor [K03723; EC 5.6.2.4]
  SerAS13_4544: UvrABC system protein A [K03701]
  SerAS13_1284: UvrABC system protein B [K03702]
  SerAS13_1799: UvrABC system protein C [K03703]
  SerAS13_0146: DNA helicase II [K03657; EC 5.6.2.4]
  SerAS13_4974: DNA polymerase I [K02335; EC 2.7.7.7]
  SerAS13_3637: DNA ligase [K01972; EC 6.5.1.2]
